Citrate cycle (TCA cycle) in an organism or community that the file does not name
Subsystem of TBepi2754 (celawson87/reverseEcology), a genome-scale metabolic model of an organism or community that the file does not name. It holds 10 reactions and 8 genes.
The model file names no subsystems; reactions are grouped by the subsystem or pathway that their identifiers have in BiGG, VMH, KEGG or MetaCyc, so a group may be only a fragment of its pathway.

- NADP + Isocitrate <=> H+ + Oxalosuccinate + NADPH in the cytosol. Isocitrate:NADP+ oxidoreductase (decarboxylating) (EC 1.1.1.42), encoded by TBepi2754_CDS_1616.
- Oxalosuccinate + H+ => 2-Oxoglutarate + CO2 in the cytosol. Oxalosuccinate:NADP+ oxidoreductase (decarboxylating) (EC 1.1.1.42, 4.1.1.-), encoded by TBepi2754_CDS_1616.
- 2-Oxoglutarate + TPP + H+ => CO2 + 3-Carboxy-1-hydroxypropyl-ThPP in the cytosol. 2-Oxoglutarate:Thiamin diphosphate 2-oxidoreductase(decarboxylating (EC 1.2.4.2), encoded by TBepi2754_CDS_2047.
- Lipoamide + 3-Carboxy-1-hydroxypropyl-ThPP <=> S-Succinyldihydrolipoamide + TPP in the cytosol. 3-Carboxy-1-hydroxypropyl-ThPP:lipoamde (EC 1.2.4.2), encoded by TBepi2754_CDS_2047.
- NAD + L-Malate <=> Oxaloacetate + NADH + H+ in the cytosol. (S)-malate:NAD+ oxidoreductase (EC 1.1.1.299, 1.1.1.37), encoded by TBepi2754_CDS_1617.
- Oxaloacetate + Acetyl-CoA + H2O => Citrate + CoA + H+ in the cytosol. Citrate oxaloacetate-lyase ((pro-3S)-CH2COO- -> acetyl-CoA) (EC 2.3.3.1, 2.3.3.16, 2.3.3.3), encoded by TBepi2754_CDS_1725.
- Citrate <=> cis-Aconitate + H2O in the cytosol. citrate hydro-lyase (EC 4.2.1.3, 4.2.1.4), encoded by unknown gene and TBepi2754_CDS_2575.
- Isocitrate <=> cis-Aconitate + H2O in the cytosol. isocitrate hydro-lyase (EC 4.2.1.3), encoded by unknown gene and TBepi2754_CDS_2575.
- L-Malate <=> H2O + Fumarate in the cytosol. (S)-Malate hydro-lyase (EC 4.2.1.2), encoded by TBepi2754_CDS_2240.
- Succinate + CoA + ATP <=> Succinyl-CoA + Phosphate + ADP in the cytosol. Succinate:CoA ligase (ADP-forming) (EC 6.2.1.5), encoded by TBepi2754_CDS_1624 and TBepi2754_CDS_1623.